Inositol phosphate metabolism in Escherichia coli KTE178
Subsystem of AGORA2 Escherichia coli KTE178, a genome-scale metabolic model of Escherichia coli KTE178, version 2.01. It holds 3 reactions and 1 gene.

1. Myo-Inositol 1-Phosphatase, EC 3.1.3.25
   H2O + 1D-myo-inositol 1-phosphate(2-) -> myo-inositol + phosphate  (cytosol)
   Genes: A137_RS08420

2. Myo-Inositol 3-Phosphatase, EC 3.1.3.25
   H2O + 1D-myo-inositol 3-phosphate(2-) -> myo-inositol + phosphate  (cytosol)
   Genes: A137_RS08420

3. Myo-Inositol 4-Phosphatase, EC 3.1.3.25
   H2O + 1D-myo-inositol 4-phosphate(2-) -> myo-inositol + phosphate  (cytosol)
   Genes: A137_RS08420